M14_Zielinski_2017_core (PhysiCelldFBA/dfba_sbml_models): Glycolysis / Gluconeogenesis
Organism: Homo sapiens
12 reactions and 41 genes.
The model file names no subsystems; reactions are grouped by the subsystem or pathway that their identifiers have in BiGG, VMH, KEGG or MetaCyc, so a group may be only a fragment of its pathway.

1. enolase, EC 4.2.1.11
   D-Glycerate 2-phosphate ⇌ H2O + Phosphoenolpyruvate  (cytosol)
   Genes: ENO3 or ENO3 or 26237 or ENO1 or ENO2

2. pyruvate kinase, EC 2.7.1.40
   ADP + H+ + Phosphoenolpyruvate → ATP + Pyruvate  (cytosol)
   Genes: PKLR or PKLR or PKM or PKM or PKM or TMEM54

3. L-lactate dehydrogenase, EC 1.1.1.27
   H+ + NADH + Pyruvate → L-Lactate + NAD+  (cytosol)
   Genes: LDHA or LDHB or LDHC or LDHC or LDHAL6B or LDHAL6A or UEVLD or (LDHA and LDHB)

4. hexokinase (D-glucose:ATP), EC 2.7.1.1, 2.7.1.2
   ATP + D-Glucose → ADP + D-Glucose 6-phosphate + H+  (cytosol)
   Genes: GCK or GCK or GCK or HK1 or HK1 or HK1 or HK1 or HK1 or HK2 or HK3 or HKDC1

5. glucose-6-phosphate isomerase, EC 5.3.1.9
   D-Glucose 6-phosphate → D-Fructose 6-phosphate  (cytosol)
   Genes: GPI

6. phosphofructokinase, EC 2.7.1.11
   ATP + D-Fructose 6-phosphate → ADP + D-Fructose 1,6-bisphosphate + H+  (cytosol)
   Genes: PFKL or PFKM or PFKL or (PFKL and PFKM) or (PFKL and PFKM) or PFKP or (PFKL and PFKP) or (PFKL and PFKP) or (PFKM and PFKP)

7. fructose-bisphosphate aldolase, EC 4.1.2.13
   D-Fructose 1,6-bisphosphate ⇌ Dihydroxyacetone phosphate + Glyceraldehyde 3-phosphate  (cytosol)
   Genes: ALDOA or ALDOC or ALDOA or ALDOA or ALDOB

8. triose-phosphate isomerase, EC 5.3.1.1
   Dihydroxyacetone phosphate ⇌ Glyceraldehyde 3-phosphate  (cytosol)
   Genes: TPI1 or TPI1P2

9. glyceraldehyde-3-phosphate dehydrogenase, EC 1.2.1.12, 1.2.1.59
   Glyceraldehyde 3-phosphate + NAD+ + Phosphate → 3-Phospho-D-glyceroyl phosphate + H+ + NADH  (cytosol)
   Genes: GAPDH or GAPDHS

10. phosphoglycerate kinase, EC 2.7.2.3
   3-Phospho-D-glycerate + ATP ⇌ 3-Phospho-D-glyceroyl phosphate + ADP  (cytosol)
   Genes: PGK1 or PGK2 or MIA3

11. pyruvate dehydrogenase, EC 1.2.1, 1.2.1.51, 1.2.4.1
   CoA + NAD+ + Pyruvate → Acetyl-CoA + CO2 + NADH  (mitochondrion)
   Genes: (DLAT and DLD and PDHX and PDHA2 and PDHB) or (DLAT and DLD and PDHX and PDHA1 and PDHB)

12. phosphoglycerate mutase, EC 5.4.2.1, 5.4.2.11, 5.4.2.12
   D-Glycerate 2-phosphate ⇌ 3-Phospho-D-glycerate  (cytosol)
   Genes: PGAM1 or PGAM2 or PGAM2 or BPGM or BPGM

Genes: ENO3, 26237, ENO1, ENO2, ALDOA, ALDOC, ALDOB, GAPDH, GAPDHS, GCK, HK1, HK2, HK3, HKDC1, LDHA, LDHB, LDHC, LDHAL6B, LDHAL6A, UEVLD, DLAT, DLD, PDHX, PDHA2, PDHB, PDHA1, PFKL, PFKM, PFKP, GPI, PGK1, PGK2, MIA3, PGAM1, PGAM2, BPGM, PKLR, PKM, TMEM54, TPI1, TPI1P2